Mycobacterium_tuberculosis_H37Rv_SEED_model (yw595/SEED): genome-scale metabolic model of Mycobacterium tuberculosis H37Rv
File Seed83332.1.xml in the GitHub repository yw595/SEED.

The model has 1094 reactions, 1076 metabolites and 752 genes. Metabolites by compartment: cytosol 945, extracellular 131.
The model file names no subsystems; reactions are grouped by the subsystem or pathway that their identifiers have in BiGG, VMH, KEGG or MetaCyc, so a group may be only a fragment of its pathway.

Subsystems (reactions, genes):
- Reactions with no subsystem: 343, 138
- Transport: 75, 97
- Exchange and demand reactions: 66, 0
- Purine metabolism: 50, 35
- Porphyrin and chlorophyll metabolism: 42, 30
- Fatty acid biosynthesis: 26, 20
- Pyrimidine metabolism: 24, 19
- Arginine and proline metabolism: 21, 17
- Valine, leucine and isoleucine degradation: 21, 30
- Fatty acid elongation: 18, 13
- Ubiquinone and other terpenoid-quinone biosynthesis: 17, 13
- Cysteine and methionine metabolism: 17, 17
- Glycine, serine and threonine metabolism: 16, 20
- Phenylalanine, tyrosine and tryptophan biosynthesis: 14, 15
- Peptidoglycan Biosynthesis: 14, 12
- Folate biosynthesis: 13, 9
- Glycolysis / Gluconeogenesis: 13, 15
- Nicotinate and nicotinamide metabolism: 12, 10
- Citrate cycle (TCA cycle): 12, 11
- Pentose phosphate pathway: 11, 12
- Pantothenate and CoA biosynthesis: 11, 10
- Alanine, aspartate and glutamate metabolism: 9, 10
- Propanoate metabolism: 9, 7
- Terpenoid backbone biosynthesis: 9, 7
- Riboflavin metabolism: 9, 8
- Valine, leucine and isoleucine biosynthesis: 9, 6
- Polyprenyl Diphosphate Biosynthesis: 8, 5
- Starch and sucrose metabolism: 8, 6
- XXBOB: 7, 9
- Vitamin B6 metabolism: 7, 6
- Lysine biosynthesis: 7, 6
- Thiamine metabolism: 7, 7
- De Novo Pyrimidine Synthesis: 7, 8
- Pyruvate metabolism: 7, 9
- Phenylalanine and Tyrosine Branches from Chorismate (Phoenix copy): 7, 6
- Glycerophospholipid metabolism: 6, 8
- Glyoxylate and dicarboxylate metabolism: 6, 6
- Polyhydroxybutyrate metabolism: 5, 11
- Galactose metabolism: 5, 8
- Biotin metabolism: 5, 5
- Ribonucleotide reduction: 4, 4
- Histidine metabolism: 4, 6
- Gamma-aminobutyrate (GABA) shunt: 4, 3
- One carbon pool by folate: 4, 3
- UDP-N-acetylmuramate from Fructose-6-phosphate Biosynthesis: 3, 3
- Fructose and mannose metabolism: 3, 3
- cAMP signaling in bacteria: 3, 10
- Carotenoid biosynthesis: 3, 1
- Streptomycin biosynthesis: 3, 3
- beta-Alanine metabolism: 3, 3
- Amino sugar and nucleotide sugar metabolism: 3, 4
- Phenylalanine metabolism: 3, 5
- Macromolecule biosynthesis: 3, 105
- Inositol phosphate metabolism: 2, 1
- Taurine and hypotaurine metabolism: 2, 2
- Carbon fixation in photosynthetic organisms: 2, 2
- Benzoate degradation: 2, 2
- Lysine degradation: 2, 7
- Lipopolysaccharide biosynthesis 2: 2, 3
- Phosphate metabolism: 2, 5
- Fructose-bisphosphate aldolase protein family: 2, 1
- long-chain fatty acid activation: 2, 12
- Glycerolipid metabolism: 2, 4
- Synthesis and degradation of ketone bodies: 2, 3
- aerobic respiration I (cytochrome c): 2, 13
- Nitrate and nitrite ammonification: 2, 2
- Fatty Acid Degradation: 2, 7
- The Tartronate Semialdehyde Hub: 2, 1
- superpathway of chorismate metabolism: 2, 2
- Methane metabolism: 2, 2
- Peptidoglycan biosynthesis: 1, 1
- SA:14-24: 1, 1
- Stringent Response, (p)ppGpp metabolism: 1, 1
- Sulfur metabolism: 1, 1
- Phosphoglycerate mutase protein family: 1, 1
- Peptidoglycan Biosynthesis 2: 1, 1
- ATP biosynthesis: 1, 8
- sedoheptulose bisphosphate bypass: 1, 1
- Glutathione-regulated potassium-efflux system and associated functions: 1, 1
- ZZ gjo scratch: 1, 2
- TCA cycle VII (acetate-producers): 1, 1
- Glyoxylate-Hydroxypyruvate Conversion: 1, 1
- arsenic detoxification (mammals): 1, 1
- Ammonia assimilation: 1, 2
- Putative hemin transporter: 1, 1
- Pentose and glucuronate interconversions: 1, 1
- catechol degradation to beta-ketoadipate: 1, 1
- pentose phosphate pathway (oxidative branch) I: 1, 2
- Flavohaemoglobin: 1, 1
- molybdenum cofactor biosynthesis: 1, 3
- Allantoin Utilization: 1, 1
- trehalose biosynthesis I: 1, 1
- Glutathione Redox Metabolism 3: 1, 2
- Cyanoamino acid metabolism: 1, 2
- Lipopolysaccharide biosynthesis: 1, 2
- EC49-61: 1, 1
- enterobacterial common antigen biosynthesis: 1, 1
- rubber biosynthesis: 1, 1
- Formate hydrogenase: 1, 2
- L-valine degradation I: 1, 1
- Glutathione metabolism: 1, 4
- superpathway of purine nucleotides de novo biosynthesis II: 1, 1
- Carbon fixation pathways in prokaryotes: 1, 10
- Cyanate hydrolysis: 1, 3
- pyruvate fermentation to hexanol (engineered): 1, 7
- L-lysine biosynthesis I: 1, 1
- CobW: 1, 1
- D-Alanine metabolism: 1, 1
- superpathway of histidine, purine, and pyrimidine biosynthesis: 1, 1
- superpathway of phospholipid biosynthesis I (bacteria): 1, 1
- Nitrogen metabolism: 1, 0
- aminopropanol phosphate biosynthesis II: 1, 0
- Tropane, piperidine and pyridine alkaloid biosynthesis: 1, 0
- poly(ribitol phosphate) wall teichoic acid biosynthesis I (B. subtilis): 1, 1

Biomass reaction Biomass: 35.2379 H2O + 40.0531 ATP + 0.00905387 NAD + 0.00905387 NADP + 0.00905387 CoA + 0.00905387 FAD + 0.00905387 Pyridoxal phosphate + 0.00905387 S-Adenosyl-L-methionine + 0.303346 L-Glutamate + 0.00905387 Heme + 0.00905387 Mn2+ + 0.475734 Glycine + 0.00905387 Zn2+ + 0.310965 L-Alanine + 0.0655116 GTP + 0.376206 L-Lysine + 0.172388 L-Aspartate + 0.00905387 Sulfate + 0.224771 L-Arginine + 0.0403616 CTP + 0.303346 L-Glutamine + 0.251915 L-Serine + 0.00905387 TPP + 0.00905387 Cu2+ + 0.13191 L-Methionine + 0.0436068 UTP + 0.00905387 Ca2+ + 0.0633359 L-Tryptophan + 0.20477 L-Phenylalanine + 0.129053 L-Tyrosine + 0.0661932 L-Cysteine + 0.00905387 Tetrahydrofolate + 0.00905387 Cl- + 0.403826 L-Leucine + 0.00677475 dATP + 0.095242 L-Histidine + 0.18715 L-Proline + 0.172388 L-Asparagine + 0.00905387 Co2+ + 0.357634 L-Valine + 0.217152 L-Threonine + 0.00905387 Calomide + 0.00905387 10-Formyltetrahydrofolate + 0.00905387 K+ + 0.00905387 Riboflavin + 0.0129274 dGTP + 0.00905387 Mg_Mg + 0.00905387 Spermidine + 0.314298 L-Isoleucine + 0.00905387 5-Methyltetrahydrofolate + 0.0129274 dCTP + 0.00677475 TTP + 0.00905387 Siroheme + 0.00185936 Bactoprenyl diphosphate + 0.00905387 Fe2+ + 0.00905387 fe3 + 0.00185936 tcam + 0.00905387 ACP + 0.00905387 2-Demethylmenaquinone 8 + 0.00905387 Menaquinone 8 + 0.0343249 phosphatidylethanolamine dioctadecanoyl + 0.00905387 Ubiquinone-8 + 0.00185936 Peptidoglycan polymer (n subunits) + 0.00185936 glycerol teichoic acid (n=45), linked, unsubstituted + 0.00185936 glycerol teichoic acid (n=45), linked, D-ala substituted + 0.00185936 glycerol teichoic acid (n=45), linked, glucose substituted + 0.0343249 Diisoheptadecanoylphosphatidylethanolamine + 0.0343249 Dianteisoheptadecanoylphosphatidylethanolamine + 0.00185936 Stearoyllipoteichoic acid (n=24), linked, unsubstituted + 0.00185936 Isoheptadecanoyllipoteichoic acid (n=24), linked, unsubstituted + 0.00185936 Anteisoheptadecanoyllipoteichoic acid (n=24), linked, unsubstituted + 0.00185936 Stearoyllipoteichoic acid (n=24), linked, glucose substituted + 0.00185936 Isoheptadecanoyllipoteichoic acid (n=24), linked, glucose substituted + 0.00185936 Anteisoheptadecanoyllipoteichoic acid (n=24), linked, glucose substituted + 0.00185936 Stearoyllipoteichoic acid (n=24), linked, N-acetyl-D-glucosamine + 0.00185936 Isoheptadecanoyllipoteichoic acid (n=24), linked, N-acetyl-D-glucosamine + 0.00185936 Anteisoheptadecanoyllipoteichoic acid (n=24), linked, N-acetyl-D-glucosamine + 0.00185936 Stearoyllipoteichoic acid (n=24), linked, D-alanine substituted + 0.00185936 Isoheptadecanoyllipoteichoic acid (n=24), linked, D-alanine substituted + 0.00185936 Anteisoheptadecanoyllipoteichoic acid (n=24), linked, D-alanine substituted + Protein biosynthesis + DNA replication + RNA transcription => 40 ADP + 39.9909 Phosphate + 0.163418 PPi + 40 H+ + 0.00905387 Dimethylbenzimidazole + 0.00905387 Cobinamide + Biomass + 0.00905387 apo-ACP + 0.00743743 Peptidoglycan polymer (n-1 subunits)